One subsystem of 1_base (AuReMe/MeneVal), a genome-scale metabolic model of an organism or community that the file does not name: 5 reactions and 7 genes.

1. S-Adenosyl-L-methionine:precorrin-3B C17-methyltransferase
   S-adenosyl-L-methionine + precorrin-3B -> 2 H+ + precorrin-4 + S-adenosyl-L-homocysteine  (cytosol)
   Genes: c3301

2. Precorrin 8X 11,12-methylmutase
   H+ + precorrin-8x <-> hydrogenobyrinate  (cytosol)
   Genes: c4053

3. CobB protein
   2 L-glutamine + 2 ATP + 2 H2O + hydrogenobyrinate -> 2 H+ + 2 L-glutamate + hydrogenobyrinate a,c-diamide + 2 ADP + 2 phosphate  (cytosol)
   Genes: c1395

4. Siroheme synthase
   S-adenosyl-L-methionine + uroporphyrinogen-III -> H+ + S-adenosyl-L-homocysteine + precorrin-1  (cytosol)
   Genes: (c2197) or (c4722) or (c4144) or (c4263)

5. Putative uroporphyrin-III C-methyltransferase
   S-adenosyl-L-methionine + precorrin-1 -> S-adenosyl-L-homocysteine + precorrin-2  (cytosol)
   Genes: (c4722) or (c4144) or (c2197) or (c4263)

Genes: c3301, c4053, c1395, c4722, c4144, c2197, c4263

Subsystem: cob(II)yrinate a,c-diamide biosynthesis II (late cobalt incorporation)